One subsystem of Generated from BioCyc Pathway/Genome Database (bernardnguyen/RetSynth), a genome-scale metabolic model of an organism or community that the file does not name: 11 reactions and 12 genes.

reaction | equation | compartment | EC | gene rule | PMID
ENOYL-ACP-REDUCT-NADH-RXN-POLYMER-INST-Saturated-Fatty-Acyl-ACPs-C0-H0/NAD//POLYMER-INST-TRANS-D2-ENOYL-ACP-C0-H0/NADH/PROTON.100. | POLYMER-INST-TRANS-D2-ENOYL-ACP-C0-H0 + NADH + H+ -> POLYMER-INST-Saturated-Fatty-Acyl-ACPs-C0-H0 + NAD+ | CCO-CYTOSOL | 1.3.1.9 | (b1288) or (G-10792) | -
3-OXOACYL-ACP-SYNTH-RXN-POLYMER-INST-Saturated-Fatty-Acyl-ACPs-C0-H0/MALONYL-ACP/PROTON//3-oxo-hexanoyl-ACPs/CARBON-DIOXIDE/ACP.104. | POLYMER-INST-Saturated-Fatty-Acyl-ACPs-C0-H0 + a malonyl-[acp] + H+ -> a 3-oxo-hexanoyl-[acp] + CO2 + a holo-[acyl-carrier protein] | CCO-CYTOSOL | 2.3.1.41, 2.3.1.85, 2.3.1.86 | (b1095) or (b2323) or (AT5G46290) or (YPL231W) or (HS09992) | -
ENOYL-ACP-REDUCT-NADH-RXN-Octanoyl-ACPs/NAD//POLYMER-INST-TRANS-D2-ENOYL-ACP-C4-H8/NADH/PROTON.69. | POLYMER-INST-TRANS-D2-ENOYL-ACP-C4-H8 + NADH + H+ -> an octanoyl-[acp] + NAD+ | CCO-CYTOSOL | 1.3.1.9 | (b1288) or (G-10792) | -
3-OXOACYL-ACP-SYNTH-RXN-Stearoyl-ACPs/MALONYL-ACP/PROTON//3-oxo-arachidoyl-ACPs/CARBON-DIOXIDE/ACP.75. | a stearoyl-[acp] + a malonyl-[acp] + H+ -> a 3-oxo-arachidoyl-[acp] + CO2 + a holo-[acyl-carrier protein] | CCO-CYTOSOL | 2.3.1.41, 2.3.1.85, 2.3.1.86 | (b1095) or (b2323) or (AT5G46290) or (YPL231W) or (HS09992) | -
3-OXOACYL-ACP-REDUCT-RXN-POLYMER-INST-OH-ACYL-ACP-C0-H0/NADP//Acetoacetyl-ACPs/NADPH/PROTON.67. | an acetoacetyl-[acp] + NADPH + H+ -> POLYMER-INST-OH-ACYL-ACP-C0-H0 + NADP+ | CCO-CYTOSOL | 1.1.1.100, 2.3.1.85, 2.3.1.86 | (b1093) or (G-12256) or (AT1G24360) or (YPL231W) or (HS09992) | -
3-OXOACYL-ACP-REDUCT-RXN-POLYMER-INST-OH-ACYL-ACP-C4-H8/NADP//3-Oxo-octanoyl-ACPs/NADPH/PROTON.70. | a 3-oxo-octanoyl-[acp] + NADPH + H+ -> POLYMER-INST-OH-ACYL-ACP-C4-H8 + NADP+ | CCO-CYTOSOL | 1.1.1.100, 2.3.1.85, 2.3.1.86 | (b1093) or (G-12256) or (AT1G24360) or (YPL231W) or (HS09992) | -
3-OXOACYL-ACP-REDUCT-RXN-POLYMER-INST-OH-ACYL-ACP-C12-H24/NADP//3-oxo-palmitoyl-ACPs/NADPH/PROTON.73. | a 3-oxo-palmitoyl-[acp] + NADPH + H+ -> POLYMER-INST-OH-ACYL-ACP-C12-H24 + NADP+ | CCO-CYTOSOL | 1.1.1.100, 2.3.1.85, 2.3.1.86 | (b1093) or (G-12256) or (AT1G24360) or (YPL231W) or (HS09992) | -
ENOYL-ACP-REDUCT-NADPH-RXN-POLYMER-INST-Saturated-Fatty-Acyl-ACPs-C0-H0/NADP//NADPH/POLYMER-INST-TRANS-D2-ENOYL-ACP-C0-H0/PROTON.102. | NADPH + POLYMER-INST-TRANS-D2-ENOYL-ACP-C0-H0 + H+ -> POLYMER-INST-Saturated-Fatty-Acyl-ACPs-C0-H0 + NADP+ | CCO-CYTOSOL | 1.3.1.10, 1.3.1.39, 1.3.1.104, 2.3.1.85, 2.3.1.86 | (BSU08650) or (YKL182W) or (HS09992) | -
ENOYL-ACP-REDUCT-NADPH-RXN-Octanoyl-ACPs/NADP//NADPH/POLYMER-INST-TRANS-D2-ENOYL-ACP-C4-H8/PROTON.71. | NADPH + POLYMER-INST-TRANS-D2-ENOYL-ACP-C4-H8 + H+ -> an octanoyl-[acp] + NADP+ | CCO-CYTOSOL | 1.3.1.10, 1.3.1.39, 1.3.1.104, 2.3.1.85, 2.3.1.86 | (BSU08650) or (YKL182W) or (HS09992) | -
ENOYL-ACP-REDUCT-NADPH-RXN-Arachidoyl-ACPs/NADP//NADPH/trans-delta2-arachidoyl-ACPs/PROTON.64. | NADPH + a trans-eicos-2-enoyl-[acp] + H+ -> an arachidoyl-[acp] + NADP+ | CCO-CYTOSOL | 1.3.1.10, 1.3.1.39, 1.3.1.104, 2.3.1.85, 2.3.1.86 | (BSU08650) or (YKL182W) or (HS09992) | -
3-OXOACYL-ACP-SYNTH-RXN-Arachidoyl-ACPs/MALONYL-ACP/PROTON//3-oxo-behenoyl-ACPs/CARBON-DIOXIDE/ACP.75. | an arachidoyl-[acp] + a malonyl-[acp] + H+ -> a 3-oxo-behenoyl-[acp] + CO2 + a holo-[acyl-carrier protein] | CCO-CYTOSOL | 2.3.1.41, 2.3.1.85, 2.3.1.86 | (b1095) or (b2323) or (AT5G46290) or (YPL231W) or (HS09992) | -

Genes: b1288, G-10792, b1095, b2323, AT5G46290, YPL231W, HS09992, b1093, G-12256, AT1G24360, BSU08650, YKL182W

Subsystem: FASYN-ELONG-PWY, PWY0-881